# Alanine, aspartate and glutamate metabolism - Chryseobacterium sp. PMSZPI
KEGG pathway chrr00250
Organism: Chryseobacterium sp. PMSZPI (Prokaryotes > Bacteria > Bacteroidota > Chryseobacterium)
Derived from the reference map by orthology, which does not show that the pathway is active here.
Only part of this genome's gene assignments is listed here.
Class: Metabolism > Amino acid metabolism

Reactions
- L-Glutamate <=> Ammonia + 2-Oxoglutarate. L-Glutamate + NADP+ + H2O <=> 2-Oxoglutarate + Ammonia + NADPH + H+ (R00248, EC 1.4.1.4). Catalysed by glutamate dehydrogenase (NADP+): gdhA (ACL0VS_09825).
- L-Glutamine => Ammonia + L-Glutamate. L-Glutamine + H2O <=> L-Glutamate + Ammonia (R00256, EC 3.5.1.2, 6.3.5.5). Catalysed by glutaminase: glsA (ACL0VS_02575); carbamoyl-phosphate synthase large subunit: carB (ACL0VS_17300).
- L-Glutamine => Carbamoyl phosphate. 2 ATP + L-Glutamine + HCO3- + H2O <=> 2 ADP + Orthophosphate + L-Glutamate + Carbamoyl phosphate (R00575, EC 6.3.5.5). Catalysed by carbamoyl-phosphate synthase large subunit: carB.
- L-Glutamine => D-Glucosamine 6-phosphate. L-Glutamine + D-Fructose 6-phosphate <=> L-Glutamate + D-Glucosamine 6-phosphate (R00768, EC 2.6.1.16). Catalysed by glutamine---fructose-6-phosphate transaminase (isomerizing): glmS (ACL0VS_13665).
- L-Glutamine => 5-Phosphoribosylamine. 5-Phosphoribosylamine + Diphosphate + L-Glutamate <=> L-Glutamine + 5-Phospho-alpha-D-ribose 1-diphosphate + H2O (R01072, EC 2.4.2.14). Catalysed by amidophosphoribosyltransferase: purF (ACL0VS_19480).
- L-Aspartate => Fumarate. L-Aspartate <=> Fumarate + Ammonia (R00490, EC 4.3.1.1). Catalysed by aspartate ammonia-lyase: aspA (ACL0VS_14645).
- L-Aspartate <=> L-Asparagine. ATP + L-Aspartate + L-Glutamine + H2O <=> AMP + Diphosphate + L-Asparagine + L-Glutamate (R00578, EC 6.3.5.4). Catalysed by asparagine synthase (glutamine-hydrolysing): asnB (ACL0VS_07830), asnB (ACL0VS_10800), asnB (ACL0VS_13890).
- N6-(1,2-Dicarboxyethyl)-AMP => Fumarate. N6-(1,2-Dicarboxyethyl)-AMP <=> Fumarate + AMP (R01083, EC 4.3.2.2). Catalysed by adenylosuccinate lyase: purB (ACL0VS_01665).
- N-(L-Arginino)succinate => Fumarate. N-(L-Arginino)succinate <=> Fumarate + L-Arginine (R01086, EC 4.3.2.1). Catalysed by argininosuccinate lyase: argH (ACL0VS_17270).
